seleno-amino acid detoxification and volatilization I in an organism or community that the file does not name
Subsystem of filtered-Reactions.tbl (DriesClose/Validation-PaRMMoSaHN), a genome-scale metabolic model of an organism or community that the file does not name. It holds 4 reactions and 1 gene.

reaction | equation | compartment | EC | gene rule | PMID
rxn00456_c0: L-methionine methanethiol-lyase (deaminating;2-oxobutanoate-forming) | H2O + L-Methionine → NH3 + MTTL + 2-Oxobutyrate | cytosol | 4.4.1.11 | NOEMGP_01710 | -
rxn03263_c0: Selenomethionine methanethiol-lyase (deaminating) | H2O + Selenomethionine ⇌ NH3 + 2-Oxobutyrate + Methaneselenol | cytosol | 4.4.1.11 | NOEMGP_01710 | -
rxn14359_c0: L-methionine methanethiol-lyase | L-Methionine ⇌ MTTL + 2-Aminobut-2-enoate | cytosol | 4.4.1.11 | NOEMGP_01710 | -
rxn14167_c0: 2-Aminobut-2-enoate aminohydrolase (spontaneous) | H2O + 2-Aminobut-2-enoate → NH3 + 2-Oxobutyrate | cytosol | 4.4.1.2 | NOEMGP_01710 | -